Pathway: Biotin metabolism - Tetragenococcus halophilus YJ1
KEGG pathway tey00780
Organism: Tetragenococcus halophilus YJ1 (Prokaryotes > Bacteria > Bacilli > Tetragenococcus)
Derived from the reference map by orthology, which does not show that the pathway is active here.
Class: Metabolism > Metabolism of cofactors and vitamins

[Pimeloyl-ACP biosynthesis, BioC-BioH pathway, malonyl-ACP => pimeloyl-ACP (module M00572, partly present)]
(1) Malonyl-[acyl-carrier protein] => Malonyl-[acp] methyl ester. Reaction R09543. No gene is listed for this step.
(2) Malonyl-[acp] methyl ester => 3-Ketoglutaryl-[acp] methyl ester. Malonyl-[acp] methyl ester + Malonyl-[acyl-carrier protein] <=> 3-Ketoglutaryl-[acp] methyl ester + CO2 + Acyl-carrier protein (R10115, EC 2.3.1.179). Catalysed by 3-oxoacyl-[acyl-carrier-protein] synthase II: fabF (GLW17_11130).
(3) 3-Ketoglutaryl-[acp] methyl ester => 3-Hydroxyglutaryl-[acp] methyl ester. 3-Ketoglutaryl-[acp] methyl ester + NADPH + H+ <=> 3-Hydroxyglutaryl-[acp] methyl ester + NADP+ (R10116, EC 1.1.1.100). Catalysed by 3-oxoacyl-[acyl-carrier protein] reductase: GLW17_00790, fabG (GLW17_11125).
(4) 3-Hydroxyglutaryl-[acp] methyl ester => Enoylglutaryl-[acp] methyl ester. 3-Hydroxyglutaryl-[acp] methyl ester <=> Enoylglutaryl-[acp] methyl ester + H2O (R10117, EC 4.2.1.59). Catalysed by 3-hydroxyacyl-[acyl-carrier-protein] dehydratase: fabZ (GLW17_00620), fabZ (GLW17_11140).
(5) Enoylglutaryl-[acp] methyl ester => Glutaryl-[acp] methyl ester. Enoylglutaryl-[acp] methyl ester + NADPH + H+ <=> Glutaryl-[acp] methyl ester + NADP+ (R10118, EC 1.3.1.10). Catalysed by enoyl-[acyl-carrier protein] reductase I: fabI (GLW17_00615).
(6) Glutaryl-[acp] methyl ester => 3-Ketopimeloyl-[acp] methyl ester. Glutaryl-[acp] methyl ester + Malonyl-[acyl-carrier protein] <=> 3-Ketopimeloyl-[acp] methyl ester + CO2 + Acyl-carrier protein (R10119, EC 2.3.1.179). Catalysed by 3-oxoacyl-[acyl-carrier-protein] synthase II: fabF.
(7) 3-Ketopimeloyl-[acp] methyl ester => 3-Hydroxypimeloyl-[acp] methyl ester. 3-Ketopimeloyl-[acp] methyl ester + NADPH + H+ <=> 3-Hydroxypimeloyl-[acp] methyl ester + NADP+ (R10120, EC 1.1.1.100). Catalysed by 3-oxoacyl-[acyl-carrier protein] reductase: GLW17_00790, fabG.
(8) 3-Hydroxypimeloyl-[acp] methyl ester => Enoylpimeloyl-[acp] methyl ester. 3-Hydroxypimeloyl-[acp] methyl ester <=> Enoylpimeloyl-[acp] methyl ester + H2O (R10121, EC 4.2.1.59). Catalysed by 3-hydroxyacyl-[acyl-carrier-protein] dehydratase: fabZ.
(9) Enoylpimeloyl-[acp] methyl ester => Pimeloyl-[acyl-carrier protein] methyl ester. Enoylpimeloyl-[acp] methyl ester + NADPH + H+ <=> Pimeloyl-[acyl-carrier protein] methyl ester + NADP+ (R10122, EC 1.3.1.10). Catalysed by enoyl-[acyl-carrier protein] reductase I: fabI.
(10) Pimeloyl-[acyl-carrier protein] methyl ester => Pimeloyl-[acyl-carrier protein]. Reaction R09725. No gene is listed for this step.

[Further reactions]
  Biotin => Biotinyl-5'-AMP. ATP + Biotin <=> Diphosphate + Biotinyl-5'-AMP (R01074, EC 6.3.4.15). Catalysed by BirA family transcriptional regulator, biotin operon repressor / biotin---[acetyl-CoA-carboxylase] ligase: GLW17_06430.
  Biotinyl-5'-AMP => Holo-[carboxylase]. Biotinyl-5'-AMP + Apo-[carboxylase] <=> AMP + Holo-[carboxylase] (R05145, EC 6.3.4.15). Catalysed by BirA family transcriptional regulator, biotin operon repressor / biotin---[acetyl-CoA-carboxylase] ligase: GLW17_06430.
